SRR9222082.asm1 (Gibbons-Lab/2021_microbiome_course_data): Purine metabolism (De novo)
Organism: an organism or community that the file does not name
3 reactions and 3 genes.
The model file names no subsystems; reactions are grouped by the subsystem or pathway that their identifiers have in BiGG, VMH, KEGG or MetaCyc, so a group may be only a fragment of its pathway.

1. Phosphoribosylamine---glycine ligase, EC 6.3.4.13
   ATP + Glycine + 5-Phospho-beta-D-ribosylamine ⇌ ADP + N1-(5-Phospho-D-ribosyl)glycinamide + H+ + Phosphate  (cytosol)
   Genes: k141_46_16
   KEGG R04144; MetaNetX MNXR103139

2. Phosphoribosylformylglycinamidine cyclo-ligase, EC 6.3.3.1
   ATP + 2-(Formamido)-N1-(5-phospho-D-ribosyl)acetamidine → ADP + 5-amino-1-(5-phospho-D-ribosyl)imidazole + Phosphate + H+  (cytosol)
   Genes: k141_46_13
   Rhea 23032, 23033; MetaNetX MNXR138720

3. Phosphoribosylaminoimidazole carboxylase  ATP dependent
   5-amino-1-(5-phospho-D-ribosyl)imidazole + ATP + CO2 + H2O → 5-amino-1-(5-phospho-D-ribosyl)imidazole-4-carboxylate + ADP + 2 H+ + Phosphate  (cytosol)
   Genes: k141_46_11
   MetaNetX MNXR95643

Genes: k141_46_11, k141_46_16, k141_46_13